nitrate reduction X (dissimilatory, periplasmic) in Roseicyclus elongatus
Subsystem of Roseibacterium-elongatum (paromita98/RECONSTRUCTION-OF-GENOME-SCALE-METABOLIC-MODEL), a genome-scale metabolic model of Roseicyclus elongatus. It holds 11 reactions and 1 gene.

1. sn-glycerol 3-phosphate:ubiquinone-8 oxidoreductase (rxn08556_c0), EC 1.1.5.3
   Glycerol-3-phosphate + Ubiquinone-8 -> Glycerone-phosphate + Ubiquinol-8  (cytosol)

2. glycerol-3-phosphate dehydrogenase (menaquinone-8) (rxn08557_c0), EC 1.1.5.3
   Glycerol-3-phosphate + Menaquinone 8 -> Glycerone-phosphate + Menaquinol 8  (cytosol)

3. anaerobic glycerol-3-phosphate dehydrogenase (rxn08558_c0), EC 1.1.5.3
   Glycerol-3-phosphate + 2-Demethylmenaquinone 8 -> Glycerone-phosphate + 2-Demethylmenaquinol 8  (cytosol)

4. ubiquinol---cytochrome-c reductase (rxn12750_c0), EC 7.1.1.8, 1.10.2.2
   2 Cytochrome c3+ [extracellular space] + Ubiquinol-8 [extracellular space] -> 2 H+ [cytosol] + 2 Cytochrome c2+ [extracellular space] + Ubiquinone-8 [extracellular space]
   Genes: NZ_CP004372_1_867681_868904

5. cytochrome-c reductase (ubiquinol8: 4 protons translocated) (rxn13689_c0), EC 7.1.1.8, 1.10.2.2
   2 Cytochrome c3+ [cytosol] + Ubiquinol-8 [cytosol] -> 2 Cytochrome c2+ [cytosol] + 2 H+ [extracellular space] + Ubiquinone-8 [cytosol]
   Genes: NZ_CP004372_1_867681_868904

6. cytochrome-c reductase (menaquinol 7: 3 protons) (rxn10044_c0), EC 7.1.1.8, 1.10.2.2
   H+ [cytosol] + 2 Cytochrome c3+ [cytosol] + mql7 [cytosol] <-> 2 Cytochrome c2+ [cytosol] + 3 H+ [extracellular space] + Menaquinone 7 [cytosol]
   Genes: NZ_CP004372_1_867681_868904

7. glycerol-3-phosphate dehydrogenase (menaquinone 7) (rxn05739_c0), EC 1.1.5.3
   Glycerol-3-phosphate + Menaquinone 7 -> Glycerone-phosphate + mql7  (cytosol)

8. glycerol-3-phosphate dehydrogenase (methylmenaquinone 7) (rxn13709_c0), EC 1.1.5.3
   Glycerol-3-phosphate + methylmenaquinone 7 -> Glycerone-phosphate + methymenaquinol 7  (cytosol)

9. sn-glycerol 3-phosphate:quinone oxidoreductase (rxn14229_c0), EC 1.1.5.3
   Glycerol-3-phosphate + Chinone -> Glycerone-phosphate + Quinol  (cytosol)

10. Ubiquinol:ferricytochrome-c oxidoreductase (rxn06106_c0), EC 7.1.1.8, 1.10.2.2
   2 Cytochrome c3+ + QH2 -> 2 H+ + 2 Cytochrome c2+ + Q  (cytosol)
   Genes: NZ_CP004372_1_867681_868904

11. sn-glycerol 3-phosphate:ubiquinone oxidoreductase (rxn14017_c0), EC 1.1.5.3
   Glycerol-3-phosphate + Q -> Glycerone-phosphate + QH2  (cytosol)